A KEGG organism pathway
Organism: Paenibacillus woosongensis (Prokaryotes > Bacteria > Bacilli > Paenibacillus)
Projected from a reference pathway through KEGG orthologs, so not all of it need apply to this organism.

[Reactions]
- Nitrite => Ammonia. Ammonia + 3 NAD+ + 2 H2O <=> Nitrite + 3 NADH + 3 H+ (R00787, EC 1.7.1.4). Catalysed by nitrite reductase [NAD(P)H] small subunit: nirD (QNH46_15240); nitrite reductase [NAD(P)H] large subunit: nirB (QNH46_15245).

This pathway is Nitrogen cycle - Paenibacillus woosongensis.
KEGG pathway pwn01310
Class: Pathway map
